A KEGG organism pathway
Organism: atc
The steps and any description are KEGG's general ones. This genome's genes are matched to them by orthology.
Only part of this genome's gene assignments is listed here.

Reactions:
(2R)-3-Sulfolactate <=> 3-Sulfopyruvate. (2R)-3-Sulfolactate + NAD+ <=> 3-Sulfopyruvate + NADH + H+ (R07136, EC 1.1.1.37). Catalysed by malate dehydrogenase: AGR_C_268, AGR_L_3209, AGR_L_410; malate dehydrogenase: AGR_C_4782.

Name of this pathway: Sulfoquinovose metabolism - atc
KEGG pathway atc00566
